Carbon fixation pathways in prokaryotes in Mycobacterium sp. (strain JDM601)
Subsystem of Path2Models BMID000000140594, a genome-scale metabolic model of Mycobacterium sp. (strain JDM601). It holds 34 reactions and 143 genes.
The model assigns no subsystems; reactions are grouped by the KEGG pathway of their KEGG reaction, so a group may be only a fragment of its pathway. Arrows are two-way because the pipeline did not curate directions.

- ADP + phosphate + succinyl-CoA(5-) ⇌ CoA + succinate(2-) + ATP in the intracellular. Succinate:CoA ligase (ADP-forming) (EC 6.2.1.4, 6.2.1.5), encoded by JDM601_0897 or JDM601_0898.
- H(+) + succinate(2-) + FAD ⇌ H(+) + FADH2 + fumarate(2-) in the intracellular. Succinate:(acceptor) oxidoreductase (EC 1.3.5.1, 1.3.99.1), encoded by JDM601_0234 or JDM601_0235 or JDM601_3143 or JDM601_3144 or JDM601_3145 or JDM601_3146.
- H2O + fumarate(2-) ⇌ (S)-malate in the intracellular. (S)-malate hydro-lyase (fumarate-forming) (EC 4.2.1.2), encoded by JDM601_1050 or MetaCyc_GHLX_1067_MONOMER.
- H(+) + NADH(2-) + oxaloacetate ⇌ NAD(+) + (S)-malate in the intracellular. (S)-malate:NAD+ oxidoreductase (EC 1.1.1.299, 1.1.1.37, 1.1.1.38), encoded by JDM601_1212.
- succinyl-CoA(5-) + (S)-malate ⇌ (S)-malyl-CoA + succinate(2-) in the intracellular. succinyl-CoA:malate CoA-transferase (EC 2.8.3.-), encoded by JDM601_0897 or JDM601_0898.
- acetyl-CoA(4-) + glyoxylate ⇌ (S)-malyl-CoA in the intracellular. (3S)-3-carboxy-3-hydroxypropanoyl-CoA glyoxylate-lyase (acetyl-CoA-forming) (EC 4.1.3.24), encoded by MetaCyc_GHLX_2379_MONOMER.
- H(+) + NADH(2-) + acetoacetyl-CoA(4-) ⇌ (S)-3-hydroxybutanoyl-CoA(4-) + NAD(+) in the intracellular. (S)-3-Hydroxybutanoyl-CoA:NAD+ oxidoreductase (EC 1.1.1.157, 1.1.1.211, 1.1.1.35), encoded by JDM601_0785 or JDM601_0459.
- H2O + crotonoyl-CoA(4-) ⇌ (S)-3-hydroxybutanoyl-CoA(4-) in the intracellular. (S)-3-Hydroxybutanoyl-CoA hydro-lyase (EC 4.2.1.-, 4.2.1.116, 4.2.1.17, 4.2.1.55), encoded by JDM601_0688 or JDM601_0690 or JDM601_0785 or JDM601_0828 or JDM601_0925 or JDM601_1016 or JDM601_1017 or JDM601_1121 or JDM601_1421 or JDM601_2243 or JDM601_2409 or JDM601_2559 or JDM601_2766 or JDM601_3394 or JDM601_3619 or JDM601_3649 or JDM601_3704 or JDM601_4056 or MetaCyc_GHLX_88_MONOMER or MetaCyc_GHLX_697_MONOMER or MetaCyc_GHLX_699_MONOMER or MetaCyc_GHLX_718_MONOMER or MetaCyc_GHLX_730_MONOMER or MetaCyc_GHLX_746_MONOMER or MetaCyc_GHLX_755_MONOMER or MetaCyc_GHLX_841_MONOMER or MetaCyc_GHLX_868_MONOMER or MetaCyc_GHLX_939_MONOMER or MetaCyc_GHLX_1033_MONOMER or MetaCyc_GHLX_1034_MONOMER or MetaCyc_GHLX_1103_MONOMER or MetaCyc_GHLX_1135_MONOMER or MetaCyc_GHLX_1138_MONOMER or MetaCyc_GHLX_1445_MONOMER or MetaCyc_GHLX_2051_MONOMER or MetaCyc_GHLX_2279_MONOMER or MetaCyc_GHLX_2444_MONOMER or MetaCyc_GHLX_2599_MONOMER or MetaCyc_GHLX_2679_MONOMER or MetaCyc_GHLX_2808_MONOMER or MetaCyc_GHLX_3205_MONOMER or MetaCyc_GHLX_3436_MONOMER or MetaCyc_GHLX_3438_MONOMER or MetaCyc_GHLX_3441_MONOMER or MetaCyc_GHLX_3443_MONOMER or MetaCyc_GHLX_3444_MONOMER or MetaCyc_GHLX_3445_MONOMER or MetaCyc_GHLX_3471_MONOMER or MetaCyc_GHLX_3478_MONOMER or MetaCyc_GHLX_3558_MONOMER or MetaCyc_GHLX_3640_MONOMER or MetaCyc_GHLX_3664_MONOMER or MetaCyc_GHLX_3694_MONOMER or MetaCyc_GHLX_3749_MONOMER or MetaCyc_GHLX_3799_MONOMER or MetaCyc_GHLX_3810_MONOMER or MetaCyc_GHLX_3831_MONOMER or MetaCyc_GHLX_3857_MONOMER or MetaCyc_GHLX_3883_MONOMER or MetaCyc_GHLX_3890_MONOMER or MetaCyc_GHLX_4107_MONOMER or MetaCyc_GHLX_4314_MONOMER.
- H(+) + NADH(2-) + (6R)-5,10-methylenetetrahydrofolate ⇌ 5-methyltetrahydrofolate(2-) + NAD(+) in the intracellular. 5-methyltetrahydrofolate:NAD+ oxidoreductase (EC 1.5.1.20), encoded by MetaCyc_GHLX_1806_MONOMER.
- H2O + cis-aconitate(3-) ⇌ isocitrate(3-) in the intracellular. isocitrate hydro-lyase (cis-aconitate-forming) (EC 4.2.1.3), encoded by JDM601_2082 or JDM601_2239.
- CO(2) + 2-oxoglutarate + NADPH ⇌ NADP(+) + isocitrate(3-) in the intracellular. Isocitrate:NADP+ oxidoreductase (decarboxylating) (EC 1.1.1.42), encoded by JDM601_3187.
- H(+) + malonyl-CoA(5-) + NADPH ⇌ CoA + 3-oxopropanoate + NADP(+) in the intracellular. 3-oxopropanoate:NADP+ oxidoreductase (CoA-malonylating) (EC 1.2.1.-, 1.2.1.18, 1.2.1.75), encoded by JDM601_3291.
- (6R)-5,10-methylenetetrahydrofolate + NADP(+) ⇌ (6R)-5,10-methenyltetrahydrofolate + NADPH in the intracellular. 5,10-methylenetetrahydrofolate:NADP+ oxidoreductase (EC 1.5.1.5), encoded by JDM601_3194 or MetaCyc_GHLX_3238_MONOMER.
- H2O + (6R)-5,10-methenyltetrahydrofolate ⇌ H(+) + 10-formyltetrahydrofolate(2-) in the intracellular. 5,10-Methenyltetrahydrofolate 5-hydrolase (decyclizing) (EC 3.5.4.9, 6.3.4.3), encoded by JDM601_3194 or MetaCyc_GHLX_3238_MONOMER.
- ATP + formate + (6S)-5,6,7,8-tetrahydrofolate ⇌ 10-formyltetrahydrofolate(2-) + ADP + phosphate in the intracellular. Formate:tetrahydrofolate ligase (ADP-forming) (EC 3.5.4.9, 6.3.4.3), encoded by JDM601_0367 or JDM601_0904 or JDM601_0905 or MetaCyc_GHLX_3238_MONOMER.
- formate + NADP(+) ⇌ CO(2) + NADPH in the intracellular. formate:NADP+ oxidoreductase (EC 1.2.1.2, 1.2.1.43), encoded by JDM601_0276 or JDM601_0277 or JDM601_0278.
- 2 H(+) + CO(2) + 2 reduced ferredoxin + succinyl-CoA(5-) ⇌ CoA + 2 oxidized ferredoxin + 2-oxoglutarate in the intracellular. 2-oxoglutarate:ferredoxin oxidoreductase (decarboxylating) (EC 1.2.7.3), encoded by JDM601_1452 or JDM601_1453 or JDM601_0450 or JDM601_1688 or JDM601_1829 or JDM601_3126.
- H(+) + CO(2) + reduced ferredoxin + acetyl-CoA(4-) ⇌ CoA + oxidized ferredoxin + pyruvate in the intracellular. pyruvate:ferredoxin 2-oxidoreductase (CoA-acetylating) (EC 1.2.7.-, 1.2.7.1), encoded by JDM601_0450 or JDM601_1418 or JDM601_1419 or JDM601_1420 or JDM601_1654 or JDM601_1829 or JDM601_3126 or MetaCyc_GHLX_1479_MONOMER or MetaCyc_GHLX_1480_MONOMER.
- pyruvate + ATP + bicarbonate ⇌ H(+) + oxaloacetate + ADP + phosphate in the intracellular. Pyruvate:carbon-dioxide ligase (ADP-forming) (EC 6.4.1.1), encoded by JDM601_2670.
- CoA + citrate + ATP ⇌ acetyl-CoA(4-) + oxaloacetate + ADP + phosphate in the intracellular. acetyl-CoA:oxaloacetate C-acetyltransferase [(pro-S)-carboxymethyl-forming, ADP-phosphorylating] (EC 2.3.3.8, 4.1.3.6), encoded by JDM601_0813 or JDM601_0816 or JDM601_1082 or JDM601_1203 or JDM601_1407 or JDM601_2343.
- diphosphate(3-) + AMP + acetyl-CoA(4-) ⇌ CoA + acetate + ATP in the intracellular. Acetate:CoA ligase (AMP-forming) (EC 6.2.1.1), encoded by JDM601_3945 or MetaCyc_GHLX_3991_MONOMER.
- acetyl phosphate(2-) + ADP ⇌ acetate + ATP in the intracellular. ATP:acetate phosphotransferase (EC 2.7.2.1, 2.7.2.15), encoded by JDM601_3027 or MetaCyc_GHLX_3071_MONOMER.
- CoA + acetoacetyl-CoA(4-) ⇌ 2 acetyl-CoA(4-) in the intracellular. Acetyl-CoA:acetyl-CoA C-acetyltransferase (EC 2.3.1.16, 2.3.1.9), encoded by JDM601_0226 or JDM601_0784 or JDM601_0899 or JDM601_1020 or JDM601_1326 or JDM601_1955 or JDM601_3396 or JDM601_3409 or JDM601_3475 or JDM601_3662 or JDM601_3694 or JDM601_3713 or JDM601_3842.
- CoA + acetyl phosphate(2-) ⇌ acetyl-CoA(4-) + phosphate in the intracellular. acetyl-CoA:phosphate acetyltransferase (EC 2.3.1.8), encoded by JDM601_3028 or MetaCyc_GHLX_3072_MONOMER.
- H(+) + malonyl-CoA(5-) + ADP + phosphate ⇌ acetyl-CoA(4-) + ATP + bicarbonate in the intracellular. Acetyl-CoA:carbon-dioxide ligase (ADP-forming) (EC 6.4.1.2), encoded by JDM601_0826 or JDM601_1404 or JDM601_3045.
- H(+) + (S)-methylmalonyl-CoA(5-) + ADP + phosphate ⇌ ATP + bicarbonate + propionyl-CoA(4-) in the intracellular. Propanoyl-CoA:carbon-dioxide ligase (ADP-forming) (EC 6.4.1.3), encoded by JDM601_0927 or JDM601_3039.
- H(+) + oxaloacetate + phosphate ⇌ CO(2) + H2O + phosphoenolpyruvate in the intracellular. phosphate:oxaloacetate carboxy-lyase (adding phosphate;phosphoenolpyruvate-forming) (EC 4.1.1.31), encoded by JDM601_0174.
- pyruvate + ATP + phosphate ⇌ H(+) + diphosphate(3-) + AMP + phosphoenolpyruvate in the intracellular. ATP:pyruvate,phosphate phosphotransferase (EC 2.7.9.1), encoded by JDM601_3758 or JDM601_3815 or MetaCyc_GHLX_3803_MONOMER or MetaCyc_GHLX_3860_MONOMER.
- H2O + pyruvate + ATP ⇌ 2 H(+) + AMP + phosphoenolpyruvate + phosphate in the intracellular. ATP:pyruvate,water phosphotransferase (EC 2.7.9.2), encoded by JDM601_2128.
- H2O + cis-aconitate(3-) ⇌ citrate in the intracellular. citrate hydro-lyase (cis-aconitate-forming) (EC 4.2.1.3, 4.2.1.4), encoded by JDM601_2082 or JDM601_2239.
- succinyl-CoA(5-) ⇌ (R)-methylmalonyl-CoA(5-) in the intracellular. (R)-Methylmalonyl-CoA CoA-carbonylmutase (EC 5.4.99.2), encoded by JDM601_0712 or JDM601_0713 or JDM601_2221 or JDM601_2222.
- (R)-methylmalonyl-CoA(5-) ⇌ (S)-methylmalonyl-CoA(5-) in the intracellular. Methylmalonyl-CoA epimerase (EC 5.1.99.1), encoded by JDM601_1325.
- H2O + acryloyl-CoA(4-) ⇌ 3-hydroxypropanoyl-CoA(4-) in the intracellular. 3-Hydroxypropionyl-CoA hydro-lyase (EC 4.2.1.116, 4.2.1.17), encoded by JDM601_0688 or JDM601_0690 or JDM601_0785 or JDM601_0828 or JDM601_0925 or JDM601_1016 or JDM601_1017 or JDM601_1121 or JDM601_1421 or JDM601_2243 or JDM601_2409 or JDM601_2559 or JDM601_2766 or JDM601_3394 or JDM601_3619 or JDM601_3649 or JDM601_3704 or JDM601_4056.
- mesaconyl-C4-CoA ⇌ mesaconyl-C1-CoA in the intracellular. mesaconyl-CoA C1,C4-CoA-mutase (EC 2.8.3.-), encoded by JDM601_4181.